A3R06 (sirno/niche_expansion_data): Transport, Outer Membrane
Organism: an organism or community that the file does not name
35 reactions and 7 genes.
The model file names no subsystems; reactions are grouped by the subsystem or pathway that their identifiers have in BiGG, VMH, KEGG or MetaCyc, so a group may be only a fragment of its pathway.

reaction | equation | compartment | EC | gene rule | PMID
14GLUCANtexi: 1,4-alpha-D-glucan transport via diffusion (extracellular to periplasm) irreversible | 1,4-alpha-D-glucan [extracellular space] -> 1,4-alpha-D-glucan [periplasm] | several | 2.4.1.161 | - | -
2DHGLCNtex: Ketogluconate transport via diffusion  extracellular to periplasm | 2-Dehydro-D-gluconate [extracellular space] <-> 2-Dehydro-D-gluconate [periplasm] | several | - | - | -
3MBtex: 3-methylbutanoic acid transport via diffusion (extracellular to periplasm) | 3-Methylbutanoic acid [extracellular space] <-> 3-Methylbutanoic acid [periplasm] | several | - | SEED_fig_6666666_289160_peg_3545 or SEED_fig_6666666_289160_peg_699 | -
4HBALDtex: 4-hydroxybenzaldehyde transport via diffusion (extracellular to periplasm) | 4-Hydroxybenzaldehyde [extracellular space] <-> 4-Hydroxybenzaldehyde [periplasm] | several | - | SEED_fig_6666666_289160_peg_3545 or SEED_fig_6666666_289160_peg_699 | -
4HBZtex: 4-Hydroxybenzoate transport (extracellular) | 4-Hydroxybenzoate [extracellular space] <-> 4-Hydroxybenzoate [periplasm] | several | - | SEED_fig_6666666_289160_peg_3545 or SEED_fig_6666666_289160_peg_699 | -
ASO4tex: Arsenate transporter (extracellular to periplasm) | Arsenate [extracellular space] <-> Arsenate [periplasm] | several | - | SEED_fig_6666666_289160_peg_3545 or SEED_fig_6666666_289160_peg_699 | -
BTOHtex: Butanol transport via diffusion (extracellular to periplasm) | Butanol [extracellular space] <-> Butanol [periplasm] | several | - | SEED_fig_6666666_289160_peg_3545 or SEED_fig_6666666_289160_peg_699 | -
BZALtex: Benzaldehyde transport via diffusion (Extra-organism to periplasm) | Benzaldehyde [periplasm] <-> Benzaldehyde [extracellular space] | several | - | SEED_fig_6666666_289160_peg_3545 or SEED_fig_6666666_289160_peg_699 | -
BZtex: Benzoate transport via diffusion (extracellular to periplasm) | Benzoate [extracellular space] <-> Benzoate [periplasm] | several | - | SEED_fig_6666666_289160_peg_3545 or SEED_fig_6666666_289160_peg_699 | -
CMtpp: Chloramphenicol transport via TolC system | Chloramphenicol [periplasm] + H+ [periplasm] -> H+ [cytosol] + Chloramphenicol [extracellular space] | several | - | SEED_fig_6666666_289160_peg_518 or SEED_fig_6666666_289160_peg_519 or (SEED_fig_6666666_289160_peg_518 and SEED_fig_6666666_289160_peg_519) | -
DOXRBCNtpp: Doxorubicin transport via TolC system | Doxorubicin [periplasm] + H+ [periplasm] -> H+ [cytosol] + Doxorubicin [extracellular space] | several | - | SEED_fig_6666666_289160_peg_518 or SEED_fig_6666666_289160_peg_519 or (SEED_fig_6666666_289160_peg_518 and SEED_fig_6666666_289160_peg_519) | -
FE3DCITtonex: Ferric-dicitrate transport via ton system (extracellular) | Fe(III)dicitrate [extracellular space] + H+ [periplasm] -> H+ [cytosol] + Fe(III)dicitrate [periplasm] | several | - | SEED_fig_6666666_289160_peg_3446 or (SEED_fig_6666666_289160_peg_3445 and SEED_fig_6666666_289160_peg_3446) | -
FE3DHBZStonex: Ferric 2,3-dihydroxybenzoylserine transport via ton system (extracellular) | Ferric 2,3-dihydroxybenzoylserine [extracellular space] + H+ [periplasm] -> H+ [cytosol] + Ferric 2,3-dihydroxybenzoylserine [periplasm] | several | - | SEED_fig_6666666_289160_peg_3446 or (SEED_fig_6666666_289160_peg_3445 and SEED_fig_6666666_289160_peg_3446) | -
FEENTERtonex: Fe-enterobactin transport via ton system (extracellular) | Fe-enterobactin [extracellular space] + H+ [periplasm] -> H+ [cytosol] + Fe-enterobactin [periplasm] | several | - | SEED_fig_6666666_289160_peg_3446 or (SEED_fig_6666666_289160_peg_3445 and SEED_fig_6666666_289160_peg_3446) | -
FUSAtpp: Fusidic acid transport via TolC system | Fusidic acid [periplasm] + H+ [periplasm] -> H+ [cytosol] + Fusidic acid [extracellular space] | several | - | SEED_fig_6666666_289160_peg_518 or SEED_fig_6666666_289160_peg_519 or (SEED_fig_6666666_289160_peg_518 and SEED_fig_6666666_289160_peg_519) | -
GUAtex: Guanine transport via diffusion (extracellular to periplasm) | Guanine [extracellular space] <-> Guanine [periplasm] | several | - | SEED_fig_6666666_289160_peg_3545 or SEED_fig_6666666_289160_peg_699 | -
HCO3tex: Bicarbonate transport via diffusion (extracellular to periplasm) | Bicarbonate [extracellular space] <-> Bicarbonate [periplasm] | several | - | - | -
HPAtex: 4-hydroxyphenylacetate transport via diffusion (extracellular to periplasm) | 4-Hydroxyphenylacetate [extracellular space] <-> 4-Hydroxyphenylacetate [periplasm] | several | - | SEED_fig_6666666_289160_peg_3735 | -
LCYSTtex: L-cysteate transport via ABC system  (extracellular to periplasm) | L-Cysteate [extracellular space] <-> L-Cysteate [periplasm] | several | - | SEED_fig_6666666_289160_peg_3545 or SEED_fig_6666666_289160_peg_699 | -
MALTHXtexi: Maltohexaose transport via diffusion (extracellular to periplasm) irreversible | Maltohexaose [extracellular space] -> Maltohexaose [periplasm] | several | - | - | -
MALTtexi: MaltoseMaltotriose transport via diffusion (extracellular to periplasm) irreversible | Maltose [extracellular space] -> Maltose [periplasm] | several | - | - | -
MINCYCtpp: Minocycline transport via TolC system | H+ [periplasm] + Minocycline [periplasm] -> H+ [cytosol] + Minocycline [extracellular space] | several | - | SEED_fig_6666666_289160_peg_518 or SEED_fig_6666666_289160_peg_519 or (SEED_fig_6666666_289160_peg_518 and SEED_fig_6666666_289160_peg_519) | -
N2tex: Nitrogen exchange, diffusion (extra-organism to periplasm) | Nitrogen [extracellular space] <-> Nitrogen [periplasm] | several | - | SEED_fig_6666666_289160_peg_3545 or SEED_fig_6666666_289160_peg_699 | -
OXFOtex: Oxalate:Formate antiporter (extracellular to periplasm) | Oxalate [extracellular space] <-> Oxalate [periplasm] | several | - | SEED_fig_6666666_289160_peg_3545 or SEED_fig_6666666_289160_peg_699 | -
PHEMEtiex: Protoheme transport irreversible out via diffusion (periplasm to extracellular) | Protoheme [periplasm] -> Protoheme [extracellular space] | several | - | - | -
P_Xylt1: P Xylt1 | P-methyltoluene [extracellular space] <-> P-methyltoluene [periplasm] | several | - | - | -
SALCHS4FEtonex: Salmochelin S4 Fe III transport via ton system extracellular | H+ [periplasm] + Salmochelin-S4-Fe-III [extracellular space] -> H+ [cytosol] + Salmochelin-S4-Fe-III [periplasm] | several | - | SEED_fig_6666666_289160_peg_3446 or (SEED_fig_6666666_289160_peg_3445 and SEED_fig_6666666_289160_peg_3446) | -
TOLtex: Toluene  outer membrane porin transport | Toluene [extracellular space] <-> Toluene [periplasm] | several | - | SEED_fig_6666666_289160_peg_3545 or SEED_fig_6666666_289160_peg_699 | -
TTRCYCtpp: Tetracycline transport via TolC system | H+ [periplasm] + Tetracycline [periplasm] -> H+ [cytosol] + Tetracycline [extracellular space] | several | - | SEED_fig_6666666_289160_peg_518 or SEED_fig_6666666_289160_peg_519 or (SEED_fig_6666666_289160_peg_518 and SEED_fig_6666666_289160_peg_519) | -
URItex: Uridine transport via diffusion (extracellular to periplasm) | Uridine [extracellular space] <-> Uridine [periplasm] | several | - | - | -
VANLTtex: Vanillate transport via diffusion  extracellular to periplasm | Vanillate [extracellular space] <-> Vanillate [periplasm] | several | - | - | -
NOVBCNtex: Novobiocin transport via diffusion (extracellular to periplasm) | Novobiocin [extracellular space] <-> Novobiocin [periplasm] | several | - | none (spontaneous) | -
NOVBCNtpp: Novobiocin transport via TolC system | H+ [periplasm] + Novobiocin [periplasm] -> H+ [cytosol] + Novobiocin [extracellular space] | several | - | SEED_fig_6666666_289160_peg_518 or SEED_fig_6666666_289160_peg_519 or (SEED_fig_6666666_289160_peg_518 and SEED_fig_6666666_289160_peg_519) | -
RFAMPtex: Rifampin transport via diffusion (extracellular to periplasm) | Rifampin [extracellular space] <-> Rifampin [periplasm] | several | - | none (spontaneous) | -
RFAMPtpp: Rifampin transport via TolC system | H+ [periplasm] + Rifampin [periplasm] -> H+ [cytosol] + Rifampin [extracellular space] | several | - | SEED_fig_6666666_289160_peg_518 or SEED_fig_6666666_289160_peg_519 or (SEED_fig_6666666_289160_peg_518 and SEED_fig_6666666_289160_peg_519) | -